Lactobacillus casei T71499 (Tjmoutinho/Lactobacillus): Alanine, aspartate and glutamate metabolism
Organism: Lacticaseibacillus casei T71499
13 reactions and 14 genes.
The model file names no subsystems; reactions are grouped by the subsystem or pathway that their identifiers have in BiGG, VMH, KEGG or MetaCyc, so a group may be only a fragment of its pathway.

- H2O + NADP + 4-Oxobutanoate -> NADPH + Succinate + 2 H+ in the cytosol. Succinate-semialdehyde:NADP+ oxidoreductase (EC 1.2.1.16, 1.2.1.79), encoded by 1051658_._3_._peg_._2292.
- H2O + N-Acetyl-L-aspartate <-> Acetate + L-Aspartate in the cytosol. N-Acetyl-L-aspartate amidohydrolase (EC 3.5.1.15), encoded by 1051658_._3_._peg_._2819.
- 2-Oxoglutarate + L-Aspartate <-> L-Glutamate + Oxaloacetate in the cytosol. L-Aspartate:2-oxoglutarate aminotransferase (EC 2.6.1.1), encoded by 1051658_._3_._peg_._1571 or 1051658_._3_._peg_._309.
- ATP + NH3 + L-Glutamate -> ADP + Phosphate + L-Glutamine + H+ in the cytosol. L-Glutamate:ammonia ligase (ADP-forming) (EC 6.3.1.2), encoded by 1051658_._3_._peg_._1736.
- NADP + 2 L-Glutamate <-> NADPH + 2-Oxoglutarate + L-Glutamine + H+ in the cytosol. L-Glutamate:NADP+ oxidoreductase (transaminating) (EC 1.4.1.13), encoded by 1051658_._3_._peg_._2584 and 1051658_._3_._peg_._2585.
- H2O + NADP + L-Glutamate <-> NADPH + NH3 + 2-Oxoglutarate + H+ in the cytosol. L-Glutamate:NADP+ oxidoreductase (deaminating) (EC 1.4.1.3, 1.4.1.4), encoded by 1051658_._3_._peg_._683.
- ATP + L-Aspartate + Citrulline <-> PPi + AMP + 2 H+ + L-Argininosuccinate in the cytosol. L-Citrulline:L-aspartate ligase (AMP-forming) (EC 6.3.4.5), encoded by 1051658_._3_._peg_._2870.
- L-Argininosuccinate <-> L-Arginine + Fumarate in the cytosol. 2-(Nomega-L-arginino)succinate arginine-lyase (fumarate-forming) (EC 4.3.2.1), encoded by 1051658_._3_._peg_._2871.
- L-Aspartate <-> NH3 + Fumarate in the cytosol. L-Aspartate ammonia-lyase (EC 3.5.1.38, 4.3.1.1), encoded by 1051658_._3_._peg_._2919.
- H2O + NAD + 4-Oxobutanoate -> NADH + Succinate + 2 H+ in the cytosol. Succinate-semialdehyde:NAD+ oxidoreductase (EC 1.2.1.16, 1.2.1.24), encoded by 1051658_._3_._peg_._2292.
- H2O + 2 ATP + CO2 + NH3 <-> 2 ADP + Phosphate + 3 H+ + Carbamoylphosphate in the cytosol. Carbon-dioxide:ammonia ligase (ADP-forming,carbamate-phosphorylating) (EC 6.3.4.16, 6.3.4.16-), encoded by 1051658_._3_._peg_._2601.
- H2O + NAD + L-Alanine <-> NADH + NH3 + Pyruvate + H+ in the cytosol. L-Alanine:NAD+ oxidoreductase (deaminating) (EC 1.4.1.1), encoded by 1051658_._3_._peg_._2190.
- H2O + L-Asparagine -> NH3 + L-Aspartate in the cytosol. L-Asparagine amidohydrolase (EC 3.5.1.1, 3.5.1.38), encoded by 1051658_._3_._peg_._2265.